# Cardiolipin Biosynthesis CL(a-13:0/i-13:0/i-12:0/i-12:0)[rac] (SMP0433643)

Organism: Mus musculus
Category: Metabolite Pathway / Metabolic

## Summary
Cardiolipin (CL) is an important component of the inner mitochondrial membrane where it constitutes about 20% of the total lipid composition. It is essential for the optimal function of numerous enzymes that are involved in mitochondrial energy metabolism (Wikipedia). Cardiolipin biosynthesis occurs mainly in the mitochondria, but there also exists an alternative synthesis route for CDP-diacylglycerol that takes place in the endoplasmic reticulum. This second route may supplement this pathway. All membrane-localized enzymes are coloured dark green in the image. First, dihydroxyacetone phosphate (or glycerone phosphate) from glycolysis is used by the cytosolic enzyme glycerol-3-phosphate dehydrogenase [NAD(+)] to synthesize sn-glycerol 3-phosphate. Second, the mitochondrial outer membrane enzyme glycerol-3-phosphate acyltransferase esterifies an acyl-group to the sn-1 position of sn-glycerol 3-phosphate to form 1-acyl-sn-glycerol 3-phosphate (lysophosphatidic acid or LPA). Third, the enzyme 1-acyl-sn-glycerol-3-phosphate acyltransferase converts LPA into phosphatidic acid (PA or 1,2-diacyl-sn-glycerol 3-phosphate) by esterifying an acyl-group to the sn-2 position of the glycerol backbone. PA is then transferred to the inner mitochondrial membrane to continue cardiolipin synthesis. Fourth, magnesium-dependent phosphatidate cytidylyltransferase catalyzes the conversion of PA into CDP-diacylglycerol. Fifth, CDP-diacylglycerol--glycerol-3-phosphate 3-phosphatidyltransferase synthesizes phosphatidylglycerophosphate (PGP). Sixth, phosphatidylglycerophosphatase and protein-tyrosine phosphatase dephosphorylates PGP to form phosphatidylglycerol (PG). Last, cardiolipin synthase catalyzes the synthesis of cardiolipin by transferring a phosphatidyl group from a second CDP-diacylglycerol to PG. It requires a divalent metal cation cofactor.

## References
PMID 3027100, PMID 3755721, PMID 3015943, PMID 1721057, PMID 16682971, PMID 16141072